Citrate cycle (TCA cycle) in Caldicellulosiruptor bescii (strain ATCC BAA-1888 / DSM 6725 / Z-1320)
Subsystem of Path2Models BMID000000140995, a genome-scale metabolic model of Caldicellulosiruptor bescii (strain ATCC BAA-1888 / DSM 6725 / Z-1320). It holds 22 reactions and 31 genes.
The model assigns no subsystems; reactions are grouped by the KEGG pathway of their KEGG reaction, so a group may be only a fragment of its pathway. Arrows are two-way because the pipeline did not curate directions.

1. isocitrate hydro-lyase (cis-aconitate-forming), EC 4.2.1.3
   H2O + cis-aconitate(3-) ⇌ isocitrate(3-)  (intracellular)
   Genes: ATHE_RS02590 [Athe_0524]

2. Isocitrate:NAD+ oxidoreductase (decarboxylating), EC 1.1.1.286, 1.1.1.41
   NAD(+) + isocitrate(3-) ⇌ NADH(2-) + CO(2) + 2-oxoglutarate  (intracellular)
   Genes: ATHE_RS02595 [Athe_0525]

3. 2-oxoglutarate:ferredoxin oxidoreductase (decarboxylating), EC 1.2.7.3
   2 H(+) + CO(2) + 2 reduced ferredoxin + succinyl-CoA(5-) ⇌ CoA + 2 oxidized ferredoxin + 2-oxoglutarate  (intracellular)
   Genes: ATHE_RS05480 [Athe_1095] or ATHE_RS05485 [Athe_1096] or ATHE_RS05490 [Athe_1097] or ATHE_RS05495 [Athe_1098] or lpdA [Athe_0703]

4. R00621, EC 1.2.4.2
   2 H(+) + 2-oxoglutarate + Thiamine diphosphate ⇌ CO(2) + 3-Carboxy-1-hydroxypropyl-ThPP  (intracellular)
   Genes: lpdA [Athe_0703] or ATHE_RS05480 [Athe_1095] or ATHE_RS05485 [Athe_1096] or ATHE_RS05490 [Athe_1097] or ATHE_RS05495 [Athe_1098]

5. R03316, EC 1.2.4.2
   [Dihydrolipoyllysine-residue succinyltransferase] S-succinyldihydrolipoyllysine + Thiamine diphosphate ⇌ 3-Carboxy-1-hydroxypropyl-ThPP + Enzyme N6-(lipoyl)lysine  (intracellular)
   Genes: lpdA [Athe_0703] or ATHE_RS05480 [Athe_1095] or ATHE_RS05485 [Athe_1096] or ATHE_RS05490 [Athe_1097] or ATHE_RS05495 [Athe_1098]

6. enzyme N6-(dihydrolipoyl)lysine:NAD+ oxidoreductase, EC 1.8.1.4
   H(+) + NADH(2-) + Enzyme N6-(lipoyl)lysine ⇌ dihydrolipoylprotein + NAD(+)  (intracellular)
   Genes: lpdA [Athe_0703] or ATHE_RS05480 [Athe_1095] or ATHE_RS05485 [Athe_1096] or ATHE_RS05490 [Athe_1097] or ATHE_RS05495 [Athe_1098] or ATHE_RS03505 [Athe_0704] or ATHE_RS03495 [Athe_0702] or ATHE_RS04390 [Athe_0874] or ATHE_RS04395 [Athe_0875] or porA [Athe_0876] or ATHE_RS04405 [Athe_0877] or ATHE_RS08580 [Athe_1708] or ATHE_RS08585 [Athe_1709]

7. acetyl-CoA:enzyme N6-(dihydrolipoyl)lysine S-acetyltransferase, EC 2.3.1.12
   dihydrolipoylprotein + acetyl-CoA(4-) ⇌ CoA + [Dihydrolipoyllysine-residue acetyltransferase] S-acetyldihydrolipoyllysine  (intracellular)
   Genes: ATHE_RS03495 [Athe_0702] or lpdA [Athe_0703] or ATHE_RS04390 [Athe_0874] or ATHE_RS04395 [Athe_0875] or porA [Athe_0876] or ATHE_RS04405 [Athe_0877] or ATHE_RS08580 [Athe_1708] or ATHE_RS08585 [Athe_1709]

8. R03270, EC 1.2.4.1
   H(+) + [Dihydrolipoyllysine-residue acetyltransferase] S-acetyldihydrolipoyllysine + Thiamine diphosphate ⇌ 2-Hydroxyethyl-ThPP + Enzyme N6-(lipoyl)lysine  (intracellular)
   Genes: ATHE_RS03495 [Athe_0702] or lpdA [Athe_0703] or ATHE_RS04390 [Athe_0874] or ATHE_RS04395 [Athe_0875] or porA [Athe_0876] or ATHE_RS04405 [Athe_0877] or ATHE_RS08580 [Athe_1708] or ATHE_RS08585 [Athe_1709]

9. pyruvate:thiamin diphosphate acetaldehydetransferase (decarboxylating), EC 1.2.4.1, 2.2.1.6, 4.1.1.1
   H(+) + H(+) + pyruvate + Thiamine diphosphate ⇌ CO(2) + 2-Hydroxyethyl-ThPP  (intracellular)
   Genes: ilvB [Athe_0502] or ilvN [Athe_0503] or ilvB [Athe_0666] or ATHE_RS03495 [Athe_0702] or lpdA [Athe_0703] or ATHE_RS04390 [Athe_0874] or ATHE_RS04395 [Athe_0875] or porA [Athe_0876] or ATHE_RS04405 [Athe_0877] or ATHE_RS08580 [Athe_1708] or ATHE_RS08585 [Athe_1709]

10. GTP:oxaloacetate carboxy-lyase (adding GTP;phosphoenolpyruvate-forming), EC 4.1.1.32
   H(+) + oxaloacetate + GTP ⇌ CO(2) + GDP(2-) + phosphoenolpyruvate  (intracellular)
   Genes: ATHE_RS01910 [Athe_0393] or MetaCyc_GH8H_395_MONOMER

11. ITP:oxaloacetate carboxy-lyase (adding ITP; phosphoenolpyruvate-forming), EC 4.1.1.32, 4.1.1.49
   H(+) + CO(2) + phosphoenolpyruvate + IDP ⇌ ITP(3-) + oxaloacetate  (intracellular)
   Genes: ATHE_RS01910 [Athe_0393]

12. ATP:oxaloacetate carboxy-lyase (transphosphorylating;phosphoenolpyruvate-forming), EC 4.1.1.49
   CO(2) + ADP + phosphoenolpyruvate ⇌ ATP + oxaloacetate  (intracellular)
   Genes: ATHE_RS01910 [Athe_0393]

13. Pyruvate:carbon-dioxide ligase (ADP-forming), EC 6.4.1.1
   pyruvate + ATP + bicarbonate ⇌ H(+) + oxaloacetate + ADP + phosphate  (intracellular)
   Genes: ATHE_RS06595 [Athe_1319]

14. (S)-malate:NAD+ oxidoreductase, EC 1.1.1.299, 1.1.1.37, 1.1.1.38
   H(+) + NADH(2-) + oxaloacetate ⇌ NAD(+) + (S)-malate  (intracellular)
   Genes: MetaCyc_GH8H_1669_MONOMER

15. (S)-malate hydro-lyase (fumarate-forming), EC 4.2.1.2
   H2O + fumarate(2-) ⇌ (S)-malate  (intracellular)
   Genes: ATHE_RS02520 [Athe_0510] or ATHE_RS13870 [Athe_2746] or MetaCyc_GH8H_2803_MONOMER

16. acetyl-CoA:oxaloacetate C-acetyltransferase (thioester-hydrolysing), EC 2.3.3.1, 2.3.3.3, 4.1.3.7
   H2O + acetyl-CoA(4-) + oxaloacetate ⇌ H(+) + CoA + citrate  (intracellular)

17. citrate hydro-lyase (cis-aconitate-forming), EC 4.2.1.3, 4.2.1.4
   H2O + cis-aconitate(3-) ⇌ citrate  (intracellular)
   Genes: ATHE_RS02590 [Athe_0524] or MetaCyc_GH8H_533_MONOMER

18. pyruvate:ferredoxin 2-oxidoreductase (CoA-acetylating), EC 1.2.7.-, 1.2.7.1
   H(+) + CO(2) + reduced ferredoxin + acetyl-CoA(4-) ⇌ CoA + oxidized ferredoxin + pyruvate  (intracellular)
   Genes: ATHE_RS04390 [Athe_0874] or ATHE_RS04395 [Athe_0875] or porA [Athe_0876] or ATHE_RS04405 [Athe_0877] or ATHE_RS08580 [Athe_1708] or ATHE_RS08585 [Athe_1709] or ATHE_RS03495 [Athe_0702] or lpdA [Athe_0703] or MetaCyc_GH8H_892_MONOMER or MetaCyc_GH8H_1027_MONOMER or MetaCyc_GH8H_1117_MONOMER or MetaCyc_GH8H_1746_MONOMER or MetaCyc_GH8H_891_MONOMER

19. oxalosuccinate carboxy-lyase (2-oxoglutarate-forming), EC 1.1.1.41, 1.1.1.42, 4.1.1.-
   H(+) + oxalatosuccinate(3-) ⇌ CO(2) + 2-oxoglutarate  (intracellular)
   Genes: ATHE_RS02595 [Athe_0525]

20. succinyl-CoA:enzyme N6-(dihydrolipoyl)lysine S-succinyltransferase, EC 2.3.1.61
   dihydrolipoylprotein + succinyl-CoA(5-) ⇌ CoA + [Dihydrolipoyllysine-residue succinyltransferase] S-succinyldihydrolipoyllysine  (intracellular)
   Genes: lpdA [Athe_0703] or ATHE_RS05480 [Athe_1095] or ATHE_RS05485 [Athe_1096] or ATHE_RS05490 [Athe_1097] or ATHE_RS05495 [Athe_1098]

21. Isocitrate:NADP+ oxidoreductase, EC 1.1.1.42
   H(+) + oxalatosuccinate(3-) + NADPH ⇌ NADP(+) + isocitrate(3-)  (intracellular)
   Genes: ATHE_RS02595 [Athe_0525]

22. Succinate:ubiquinone oxidoreductase, EC 1.3.5.1
   succinate(2-) + Ubiquinone ⇌ Ubiquinol + fumarate(2-)  (intracellular)
   Genes: ATHE_RS10465 [Athe_2084]

Genes: ATHE_RS03495, lpdA, ATHE_RS04390, ATHE_RS04395, porA, ATHE_RS04405, ATHE_RS08580, ATHE_RS08585, ATHE_RS05480, ATHE_RS05485, ATHE_RS05490, ATHE_RS05495, ATHE_RS03505, ATHE_RS01910, MetaCyc_GH8H_395_MONOMER, MetaCyc_GH8H_892_MONOMER, MetaCyc_GH8H_1027_MONOMER, MetaCyc_GH8H_1117_MONOMER, MetaCyc_GH8H_1746_MONOMER, MetaCyc_GH8H_891_MONOMER, ATHE_RS02595, ATHE_RS02520, ATHE_RS13870, MetaCyc_GH8H_2803_MONOMER, ATHE_RS02590, MetaCyc_GH8H_533_MONOMER, ilvB, ilvN, ATHE_RS06595, ATHE_RS10465, MetaCyc_GH8H_1669_MONOMER